One subsystem of 33959.508 (emmamglass/ProbioticsAndWomensHealth), a genome-scale metabolic model of Lactobacillus johnsonii: 15 reactions and 13 genes.
The model file names no subsystems; reactions are grouped by the subsystem or pathway that their identifiers have in BiGG, VMH, KEGG or MetaCyc, so a group may be only a fragment of its pathway.
Identifiers like fnt:HMPREF0405_00112 are KEGG genes, often of other species, which seem to stand in for this genome's matching genes.

- UDP-MurNAc + NADP <-> UDP-N-acetylglucosamine enolpyruvate + NADPH + H+ in the cytosol. UDP-N-acetylmuramate:NADP+ oxidoreductase (EC 1.1.1.158, 1.3.1.98), encoded by ljh:LJP_1265c.
- UDP-MurNAc + NAD <-> NADH + H+ + UDP-N-acetylglucosamine enolpyruvate in the cytosol. UDP-N-acetylmuramate:NADP+ oxidoreductase (EC 1.1.1.158, 1.3.1.98), encoded by ljh:LJP_1265c.
- 5-acetamido-3,5-dideoxy-D-glycero-beta-D-galacto-non-2-ulopyranosonate + CTP -> CMP-N-acetylneuraminate + PPi + H+ in the cytosol. CTP:N-acetylneuraminate cytidylyltransferase (EC 2.7.7.43), encoded by fnt:HMPREF0405_00112.
- NeuNGc + CTP -> CMP-NeuNGc + PPi + H+ in the cytosol. Ctp:N-Glycoloylneuraminate Cytidylyltransferase (EC 2.7.7.43), encoded by fnt:HMPREF0405_00112.
- Chitobiose + H2O <-> 2 N-Acetyl-beta-D-glucosamine in the cytosol. chitobiose N-acetylglucosaminohydrolase (EC 3.2.1.52), encoded by drc:G0Q07_18695 or rbar:AWN76_000305.
- 2-acetamido-3-O-[(1R)-1-carboxylatoethyl]-2-deoxy-6-O-phosphonato-beta-D-glucopyranose + H2O <-> D-Lactate + N-Acetyl-D-glucosamine 6-phosphate in the cytosol. N-Acetylmuramate 6-Phosphate Hydro-Lyase (N-Acetyl-D-Glucosamine 6-Phosphate Forming) (EC 4.2.1.126), encoded by ljn:T285_08980.
- N-Acetyl-D-glucosamine 6-phosphate <-> N-Acetylmannosamine 6-phosphate in the cytosol. N-Acetyl-D-glucosamine 6-phosphate 2-epimerase (EC 5.1.3.9), encoded by plp:Ple7327_1752.
- H2O + N-Acetyl-D-glucosamine 6-phosphate <-> Acetate + D-Glucosamine phosphate in the cytosol. N-Acetyl-D-glucosamine-6-phosphate amidohydrolase (EC 3.5.1.25), encoded by ljo:LJ_0118.
- D-Glucosamine phosphate <-> D-Glucosamine1-phosphate in the cytosol. Phosphoglucosamine Mutase (EC 5.4.2.10), encoded by ljo:LJ_0894.
- Acetyl-CoA + D-Glucosamine1-phosphate -> CoA + H+ + N-Acetyl-D-glucosamine1-phosphate in the cytosol. Glucosamine-1-Phosphate N-Acetyltransferase (EC 2.3.1.157), encoded by ljh:LJP_0213.
- N-Acetyl-D-glucosamine1-phosphate + UTP <-> PPi + UDP-N-acetylglucosamine in the cytosol. Udp-N-Acetylglucosamine Diphosphorylase (EC 2.7.7.23), encoded by ljh:LJP_0213.
- UDP-N-acetylglucosamine <-> UDP-N-acetyl-D-mannosamine in the cytosol. UDP-N-acetyl-D-glucosamine 2-epimerase (EC 5.1.3.14), encoded by ljh:LJP_0623.
- UDP-N-acetylglucosamine + Phosphoenolpyruvate -> UDP-N-acetylglucosamine enolpyruvate + Phosphate in the cytosol. Phosphoenolpyruvate:Udp-N-Acetyl-D-Glucosamine 1-Carboxyvinyl-Transferase (EC 2.5.1.7), encoded by ljh:LJP_0229.
- GLUM + ATP <-> ADP + H+ + D-Glucosamine phosphate in the cytosol. Atp:D-Glucosamine 6-Phosphotransferase (EC 2.7.1.1, 2.7.1.8), encoded by lay:LAB52_07630.
- H2O + D-Glucosamine phosphate <-> NH3 + 6-O-phosphonato-beta-D-fructofuranose in the cytosol. D-Glucosamine-6-Phosphate Aminohydrolase (Ketol Isomerizing) (EC 3.5.99.6), encoded by ljo:LJ_1823.

Subsystem: Amino sugar and nucleotide sugar metabolism